Fatty acid biosynthesis in Lacinutrix sp. (strain 5H-3-7-4)
Subsystem of Path2Models BMID000000141958, a genome-scale metabolic model of Lacinutrix sp. (strain 5H-3-7-4). It holds 46 reactions and 23 genes.
The model assigns no subsystems; reactions are grouped by the KEGG pathway of their KEGG reaction, so a group may be only a fragment of its pathway. Arrows are two-way because the pipeline did not curate directions.

1. Hexadecanoyl-[acyl-carrier protein]:malonyl-CoA C-acyltransferase(decarboxylating, oxoacyl- and enoyl-reducing) (MNXR1835_i), EC 1.3.1.9, 2.3.1.86
   H(+) + NADH(2-) + trans-Hexadec-2-enoyl-[acp] <=> NAD(+) + palmitoyl-[acyl-carrier protein]  (intracellular)
   Genes: Lacal_0149 or Lacal_2960

2. R07762 (MNXR36453_i), EC 2.3.1.179, 2.3.1.199, 2.3.1.41
   CO(2) + 3-Oxostearoyl-[acp] + holo-[acyl-carrier protein] <=> carboxyacetyl-[acyl-carrier protein] + palmitoyl-[acyl-carrier protein]  (intracellular)
   Genes: Lacal_0954 or Lacal_2070 or Lacal_2082

3. R08161 (MNXR60675_i), EC 1.14.19.2
   2 H2O + an oxidized electron acceptor + Hexadecenoyl-[acyl-carrier protein] <=> AH2 + dioxygen + palmitoyl-[acyl-carrier protein]  (intracellular)
   Genes: Lacal_1133

4. Acyl-[acyl-carrier-protein],hydrogen-donor:oxygen oxidoreductase (MNXR59480_i), EC 1.14.19.2
   Oleoyl-[acyl-carrier protein] + 2 H2O + an oxidized electron acceptor <=> Octadecanoyl-[acyl-carrier protein] + AH2 + dioxygen  (intracellular)
   Genes: Lacal_1133 or Lacal_2770

5. R07765 (MNXR1839_i), EC 1.3.1.93
   H(+) + NADH(2-) + (2E)-Octadecenoyl-[acp] <=> Octadecanoyl-[acyl-carrier protein] + NAD(+)  (intracellular)
   Genes: Lacal_2960 or Lacal_0149

6. Tetradecanoyl-[acyl-carrier protein]:malonyl-CoA C-acyltransferase(decarboxylating, oxoacyl- and enoyl-reducing) (MNXR1831_i), EC 1.3.1.9, 2.3.1.86
   H(+) + NADH(2-) + trans-Tetradec-2-enoyl-[acp] <=> myristoyl-[acyl-carrier protein] + NAD(+)  (intracellular)
   Genes: Lacal_0149 or Lacal_2960

7. Tetradecanoyl-[acyl-carrier protein]:malonyl-[acyl-carrier-protein] C-acyltransferase (decarboxylating) (MNXR36129_i), EC 2.3.1.179, 2.3.1.180, 2.3.1.41, 2.3.1.85, 2.3.1.86
   CO(2) + 3-oxopalmitoyl-[acyl-carrier protein] + holo-[acyl-carrier protein] <=> carboxyacetyl-[acyl-carrier protein] + myristoyl-[acyl-carrier protein]  (intracellular)
   Genes: Lacal_0954 or Lacal_2070 or Lacal_2082

8. Acyl-[acyl-carrier-protein]:malonyl-[acyl-carrier-protein] C-acyltransferase (decarboxylating) (MNXR36022_i), EC 2.3.1.179, 2.3.1.180, 2.3.1.41, 2.3.1.85, 2.3.1.86
   acetyl-[acyl-carrier protein] + carboxyacetyl-[acyl-carrier protein] <=> acetoacetyl-[acyl-carrier protein] + CO(2) + holo-[acyl-carrier protein]  (intracellular)
   Genes: Lacal_0185 or Lacal_0964 or Lacal_1498 or Lacal_2074 or Lacal_2070 or Lacal_2082 or Lacal_0954

9. acetyl-CoA:[acyl-carrier-protein] S-acetyltransferase (MNXR35617_i), EC 2.3.1.179, 2.3.1.180, 2.3.1.38, 2.3.1.41, 2.3.1.85, 2.3.1.86
   CoA + acetyl-[acyl-carrier protein] <=> acetyl-CoA(4-) + holo-[acyl-carrier protein]  (intracellular)
   Genes: Lacal_0185 or Lacal_0964 or Lacal_1498 or Lacal_2074

10. dodecanoyl-[acyl-carrier-protein]:malonyl-[acyl-carrier-protein] C-acyltransferase (decarboxylating) (MNXR54913_i), EC 2.3.1.179, 2.3.1.180, 2.3.1.41, 2.3.1.85, 2.3.1.86
   CO(2) + 3-Oxotetradecanoyl-[acp] + holo-[acyl-carrier protein] <=> carboxyacetyl-[acyl-carrier protein] + a dodecanoyl-[acp]  (intracellular)
   Genes: Lacal_0954 or Lacal_2070 or Lacal_2082

11. Dodecanoyl-[acyl-carrier protein]:malonyl-CoA C-acyltransferase(decarboxylating, oxoacyl- and enoyl-reducing) (MNXR55308_i), EC 1.3.1.9, 2.3.1.86
   H(+) + NADH(2-) + trans-Dodec-2-enoyl-[acp] <=> a dodecanoyl-[acp] + NAD(+)  (intracellular)
   Genes: Lacal_0149 or Lacal_2960

12. Dodecanoyl-[acyl-carrier protein]: malonyl-CoA C-acyltransferase(decarboxylating, oxoacyl- and enoyl-reducing and thioester-hydrolysing) (MNXR55309_i), EC 1.3.1.10, 2.3.1.85
   H(+) + trans-Dodec-2-enoyl-[acp] + NADPH <=> NADP(+) + a dodecanoyl-[acp]  (intracellular)
   Genes: Lacal_0149 or Lacal_2960

13. Dodecanoyl-[acyl-carrier-protein] hydrolase (MNXR36855_i), EC 3.1.2.14, 3.1.2.21
   H2O + a dodecanoyl-[acp] <=> H(+) + laurate + holo-[acyl-carrier protein]  (intracellular)

14. Decanoyl-[acyl-carrier protein]:malonyl-[acyl-carrier-protein] C-acyltransferase (decarboxylating) (MNXR36128_i), EC 2.3.1.179, 2.3.1.180, 2.3.1.41, 2.3.1.85, 2.3.1.86
   CO(2) + 3-Oxododecanoyl-[acp] + holo-[acyl-carrier protein] <=> decanoyl-[acyl-carrier protein] + carboxyacetyl-[acyl-carrier protein]  (intracellular)
   Genes: Lacal_0954 or Lacal_2070 or Lacal_2082

15. Decanoyl-[acyl-carrier protein]:malonyl-CoA C-acyltransferase(decarboxylating, oxoacyl- and enoyl-reducing) (MNXR1825_i), EC 1.3.1.9, 2.3.1.86
   H(+) + NADH(2-) + trans-Dec-2-enoyl-[acp] <=> decanoyl-[acyl-carrier protein] + NAD(+)  (intracellular)
   Genes: Lacal_0149 or Lacal_2960

16. Decanoyl-[acyl-carrier protein]:malonyl-CoA C-acyltransferase(decarboxylating, oxoacyl- and enoyl-reducing and thioester-hydrolysing) (MNXR1826_i), EC 1.3.1.10, 2.3.1.85
   H(+) + trans-Dec-2-enoyl-[acp] + NADPH <=> decanoyl-[acyl-carrier protein] + NADP(+)  (intracellular)
   Genes: Lacal_0149 or Lacal_2960

17. R07763 (MNXR192_i), EC 1.1.1.100
   H(+) + 3-Oxostearoyl-[acp] + NADPH <=> 3-Hydroxyoctadecanoyl-[acp] + NADP(+)  (intracellular)
   Genes: Lacal_0176 or Lacal_1458 or Lacal_2069 or Lacal_2426

18. R07764 (MNXR148_i), EC 4.2.1.134
   H2O + (2E)-Octadecenoyl-[acp] <=> 3-Hydroxyoctadecanoyl-[acp]  (intracellular)
   Genes: Lacal_2091

19. (3R)-3-Hydroxypalmitoyl-[acyl-carrier-protein]:NADP+ oxidoreductase (MNXR190_i), EC 1.1.1.100, 2.3.1.85, 2.3.1.86
   H(+) + 3-oxopalmitoyl-[acyl-carrier protein] + NADPH <=> (3R)-3-Hydroxypalmitoyl-[acyl-carrier protein] + NADP(+)  (intracellular)
   Genes: Lacal_0176 or Lacal_1458 or Lacal_2069 or Lacal_2426

20. (3R)-3-Hydroxypalmitoyl-[acyl-carrier-protein] hydro-lyase (MNXR146_i), EC 2.3.1.85, 2.3.1.86, 4.2.1.59, 4.2.1.61
   H2O + trans-Hexadec-2-enoyl-[acp] <=> (3R)-3-Hydroxypalmitoyl-[acyl-carrier protein]  (intracellular)
   Genes: Lacal_2091 or Lacal_2419

21. (3R)-3-Hydroxytetradecanoyl-[acyl-carrier-protein]:NADP+ oxidoreductase (MNXR188_i), EC 1.1.1.100, 2.3.1.85, 2.3.1.86
   H(+) + 3-Oxotetradecanoyl-[acp] + NADPH <=> (3R)-3-Hydroxytetradecanoyl-[acyl-carrier protein] + NADP(+)  (intracellular)
   Genes: Lacal_0176 or Lacal_1458 or Lacal_2069 or Lacal_2426

22. (3R)-3-Hydroxypalmitoyl-[acyl-carrier-protein] hydro-lyase (MNXR144_i), EC 2.3.1.85, 2.3.1.86, 4.2.1.59, 4.2.1.61
   H2O + trans-Tetradec-2-enoyl-[acp] <=> (3R)-3-Hydroxytetradecanoyl-[acyl-carrier protein]  (intracellular)
   Genes: Lacal_2091 or Lacal_2419

23. (3R)-3-Hydroxydodecanoyl-[acyl-carrier-protein]:NADP+ oxidoreductase (MNXR186_i), EC 1.1.1.100, 2.3.1.85, 2.3.1.86
   H(+) + 3-Oxododecanoyl-[acp] + NADPH <=> (R)-3-Hydroxydodecanoyl-[acp] + NADP(+)  (intracellular)
   Genes: Lacal_0176 or Lacal_1458 or Lacal_2069 or Lacal_2426

24. (3R)-3-Hydroxybutanoyl-[acyl-carrier-protein] hydro-lyase (MNXR142_i), EC 2.3.1.85, 2.3.1.86, 4.2.1.58, 4.2.1.59, 4.2.1.60, 4.2.1.61
   H2O + trans-Dodec-2-enoyl-[acp] <=> (R)-3-Hydroxydodecanoyl-[acp]  (intracellular)
   Genes: Lacal_2091 or Lacal_2419

25. (3R)-3-Hydroxydecanoyl-[acyl-carrier-protein]:NADP+ oxidoreductase (MNXR185_i), EC 1.1.1.100, 2.3.1.85, 2.3.1.86
   H(+) + 3-Oxodecanoyl-[acp] + NADPH <=> (3R)-3-Hydroxydecanoyl-[acyl-carrier protein] + NADP(+)  (intracellular)
   Genes: Lacal_0176 or Lacal_1458 or Lacal_2069 or Lacal_2426

26. (3R)-3-Hydroxybutanoyl-[acyl-carrier-protein] hydro-lyase (MNXR141_i), EC 2.3.1.85, 2.3.1.86, 4.2.1.58, 4.2.1.59, 4.2.1.60, 4.2.1.61
   H2O + trans-Dec-2-enoyl-[acp] <=> (3R)-3-Hydroxydecanoyl-[acyl-carrier protein]  (intracellular)
   Genes: Lacal_2091 or Lacal_2419

27. (3R)-3-Hydroxyoctanoyl-[acyl-carrier-protein]:NADP+ oxidoreductase (MNXR196_i), EC 1.1.1.100, 2.3.1.85, 2.3.1.86
   H(+) + 3-Oxooctanoyl-[acp] + NADPH <=> (3R)-3-Hydroxyoctanoyl-[acyl-carrier protein] + NADP(+)  (intracellular)
   Genes: Lacal_0176 or Lacal_1458 or Lacal_2069 or Lacal_2426

28. (3R)-3-Hydroxybutanoyl-[acyl-carrier-protein] hydro-lyase (MNXR152_i), EC 2.3.1.85, 2.3.1.86, 4.2.1.58, 4.2.1.59, 4.2.1.61
   H2O + trans-Oct-2-enoyl-[acp] <=> (3R)-3-Hydroxyoctanoyl-[acyl-carrier protein]  (intracellular)
   Genes: Lacal_2091 or Lacal_2419

29. (3R)-3-Hydroxyhexanoyl-[acyl-carrier-protein]:NADP+ oxidoreductase (MNXR195_i), EC 1.1.1.100, 2.3.1.85, 2.3.1.86
   H(+) + 3-Oxohexanoyl-[acp] + NADPH <=> (R)-3-Hydroxyhexanoyl-[acp] + NADP(+)  (intracellular)
   Genes: Lacal_0176 or Lacal_1458 or Lacal_2069 or Lacal_2426

30. (3R)-3-Hydroxybutanoyl-[acyl-carrier-protein] hydro-lyase (MNXR151_i), EC 2.3.1.85, 2.3.1.86, 4.2.1.58, 4.2.1.59
   H2O + trans-Hex-2-enoyl-[acp] <=> (R)-3-Hydroxyhexanoyl-[acp]  (intracellular)
   Genes: Lacal_2091 or Lacal_2419

31. (3R)-3-Hydroxybutanoyl-[acyl-carrier protein]:NADP+ oxidoreductase (MNXR15709_i), EC 1.1.1.100, 2.3.1.85, 2.3.1.86
   H(+) + acetoacetyl-[acyl-carrier protein] + NADPH <=> NADP(+) + (3R)-3-Hydroxybutanoyl-[acyl-carrier protein]  (intracellular)
   Genes: Lacal_0176 or Lacal_1458 or Lacal_2069 or Lacal_2426

32. (3R)-3-Hydroxybutanoyl-[acyl-carrier-protein] hydro-lyase (MNXR7646_i), EC 4.2.1.58, 4.2.1.59
   H2O + But-2-enoyl-[acyl-carrier protein] <=> (3R)-3-Hydroxybutanoyl-[acyl-carrier protein]  (intracellular)
   Genes: Lacal_2091 or Lacal_2419

33. Hexadecanoyl-[acyl-carrier protein:malonyl-CoA C-acyltransferase(decarboxylating, oxoacyl- and enoyl-reducing and thioester-hydrolysing) (MNXR1836_i), EC 1.3.1.10, 2.3.1.85
   H(+) + trans-Hexadec-2-enoyl-[acp] + NADPH <=> NADP(+) + palmitoyl-[acyl-carrier protein]  (intracellular)
   Genes: Lacal_0149 or Lacal_2960

34. Tetradecanoyl-[acyl-carrier protein]:malonyl-CoA C-acyltransferase(decarboxylating, oxoacyl- and enoyl-reducing and thioester-hydrolysing) (MNXR1832_i), EC 1.3.1.10, 2.3.1.85
   H(+) + trans-Tetradec-2-enoyl-[acp] + NADPH <=> NADP(+) + myristoyl-[acyl-carrier protein]  (intracellular)
   Genes: Lacal_0149 or Lacal_2960

35. Octanoyl-[acyl-carrier protein]:malonyl-CoA C-acyltransferase(decarboxylating, oxoacyl- and enoyl-reducing and thioester-hydrolysing) (MNXR1848_i), EC 1.3.1.10, 2.3.1.85
   H(+) + trans-Oct-2-enoyl-[acp] + NADPH <=> NADP(+) + octanoyl-[acyl-carrier protein]  (intracellular)
   Genes: Lacal_0149 or Lacal_2960

36. Hexanoyl-[acyl-carrier protein]:oxoacyl- and enoyl-reducing and thioester-hydrolysing) (MNXR1846_i), EC 1.3.1.10, 2.3.1.85
   H(+) + trans-Hex-2-enoyl-[acp] + NADPH <=> Hexanoyl-[acp] + NADP(+)  (intracellular)
   Genes: Lacal_0149 or Lacal_2960

37. Hexanoyl-[acyl-carrier protein]:malonyl-CoA C-acyltransferase(decarboxylating, oxoacyl- and enoyl-reducing) (MNXR1845_i), EC 1.3.1.9, 2.3.1.86
   H(+) + NADH(2-) + trans-Hex-2-enoyl-[acp] <=> Hexanoyl-[acp] + NAD(+)  (intracellular)
   Genes: Lacal_0149 or Lacal_2960

38. hexanoyl-[acyl-carrier protein]:malonyl-[acyl-carrier-protein] C-acyltransferase (decarboxylating) (MNXR36126_i), EC 2.3.1.179, 2.3.1.180, 2.3.1.41, 2.3.1.85, 2.3.1.86
   CO(2) + 3-Oxooctanoyl-[acp] + holo-[acyl-carrier protein] <=> carboxyacetyl-[acyl-carrier protein] + Hexanoyl-[acp]  (intracellular)
   Genes: Lacal_0954 or Lacal_2070 or Lacal_2082

39. Octanoyl-[acyl-carrier protein]:malonyl-[acyl-carrier-protein] C-acyltransferase (decarboxylating) (MNXR36127_i), EC 2.3.1.179, 2.3.1.180, 2.3.1.41, 2.3.1.85, 2.3.1.86
   CO(2) + 3-Oxodecanoyl-[acp] + holo-[acyl-carrier protein] <=> carboxyacetyl-[acyl-carrier protein] + octanoyl-[acyl-carrier protein]  (intracellular)
   Genes: Lacal_0954 or Lacal_2070 or Lacal_2082

40. butyryl-[acyl-carrier protein]:malonyl-[acyl-carrier-protein] C-acyltransferase (decarboxylating) (MNXR36125_i), EC 2.3.1.179, 2.3.1.180, 2.3.1.41, 2.3.1.85, 2.3.1.86
   CO(2) + 3-Oxohexanoyl-[acp] + holo-[acyl-carrier protein] <=> carboxyacetyl-[acyl-carrier protein] + Butyryl-[acp]  (intracellular)
   Genes: Lacal_0954 or Lacal_2070 or Lacal_2082

41. Butyryl-[acyl-carrier protein]:malonyl-CoA C-acyltransferase(decarboxylating, oxoacyl- and enoyl-reducing) (MNXR1843_i), EC 1.3.1.9, 2.3.1.86
   H(+) + NADH(2-) + But-2-enoyl-[acyl-carrier protein] <=> Butyryl-[acp] + NAD(+)  (intracellular)
   Genes: Lacal_0149 or Lacal_2960

42. Butyryl-[acyl-carrier protein]:malonyl-CoA C-acyltransferase(decarboxylating, oxoacyl- and enoyl-reducing and thioester-hydrolysing) (MNXR1844_i), EC 1.3.1.10
   H(+) + But-2-enoyl-[acyl-carrier protein] + NADPH <=> Butyryl-[acp] + NADP(+)  (intracellular)
   Genes: Lacal_0149 or Lacal_2960

43. Octanoyl-[acyl-carrier protein]:malonyl-CoA C-acyltransferase(decarboxylating, oxoacyl- and enoyl-reducing) (MNXR1847_i), EC 1.3.1.9, 2.3.1.86
   H(+) + NADH(2-) + trans-Oct-2-enoyl-[acp] <=> NAD(+) + octanoyl-[acyl-carrier protein]  (intracellular)
   Genes: Lacal_0149 or Lacal_2960

44. Malonyl-CoA:[acyl-carrier-protein] S-malonyltransferase (MNXR35619_i), EC 2.3.1.0, 2.3.1.39, 2.3.1.85, 2.3.1.86
   CoA + carboxyacetyl-[acyl-carrier protein] <=> malonyl-CoA(5-) + holo-[acyl-carrier protein]  (intracellular)
   Genes: Lacal_1487

45. Acetyl-CoA:carbon-dioxide ligase (ADP-forming) (MNXR358_i), EC 6.4.1.2
   H(+) + malonyl-CoA(5-) + ADP + phosphate <=> acetyl-CoA(4-) + ATP + bicarbonate  (intracellular)
   Genes: Lacal_0043 or Lacal_0529 or Lacal_0962 or Lacal_0963

46. Palmitate:CoA ligase (AMP-forming) (MNXR2003_i), EC 6.2.1.12, 6.2.1.3
   diphosphate(3-) + AMP + palmitoyl-CoA <=> palmitate + CoA + ATP  (intracellular)
   Genes: Lacal_1971

Genes: Lacal_0149, Lacal_2960, Lacal_1133, Lacal_2770, Lacal_2091, Lacal_0954, Lacal_2070, Lacal_2082, Lacal_0176, Lacal_1458, Lacal_2069, Lacal_2426, Lacal_0185, Lacal_0964, Lacal_1498, Lacal_2074, Lacal_2419, Lacal_1487, Lacal_1971, Lacal_0043, Lacal_0529, Lacal_0962, Lacal_0963